Fatty acid elongation in an organism that the file does not name
Subsystem of halo_keggmodel_1 (Halo-GEM), a genome-scale metabolic model of an organism that the file does not name. It holds 17 reactions and 11 genes.

- Acetyl-CoA + Butanoyl-CoA ⇌ CoA + 3-Oxohexanoyl-CoA in the system. butanoyl-CoA:acetyl-CoA C-butanoyltransferase (EC 2.3.1.9, 2.3.1.16), encoded by g2299 or g3280 or g3298 or g3308 or g2206. Included by getKEGGModelFromOrganism (using HMMs)
- NAD+ + (S)-Hydroxyhexanoyl-CoA ⇌ NADH + H+ + 3-Oxohexanoyl-CoA in the system. (S)-hydroxyhexanoyl-CoA:NAD+ oxidoreductase (EC 1.1.1.35, 1.1.1.211), encoded by g3307. Included by getKEGGModelFromOrganism (using HMMs)
- Acetyl-CoA + Octanoyl-CoA ⇌ CoA + 3-Oxodecanoyl-CoA in the system. Octanoyl-CoA:acetyl-CoA C-acyltransferase (EC 2.3.1.16), encoded by g3298 or g3308 or g2206. Included by getKEGGModelFromOrganism (using HMMs)
- Acetyl-CoA + Lauroyl-CoA ⇌ CoA + 3-Oxotetradecanoyl-CoA in the system. Lauroyl-CoA:acetyl-CoA C-acyltransferase (EC 2.3.1.16), encoded by g3298 or g3308 or g2206. Included by getKEGGModelFromOrganism (using HMMs)
- NAD+ + (S)-3-Hydroxytetradecanoyl-CoA ⇌ NADH + 3-Oxotetradecanoyl-CoA in the system. (S)-3-Hydroxytetradecanoyl-CoA:NAD+ oxidoreductase (EC 1.1.1.35, 1.1.1.211), encoded by g3307. Included by getKEGGModelFromOrganism (using HMMs)
- Acetyl-CoA + Tetradecanoyl-CoA ⇌ CoA + 3-Oxopalmitoyl-CoA in the system. myristoyl-CoA:acetylCoA C-myristoyltransferase (EC 2.3.1.16, 2.3.1.155), encoded by g3298 or g3308 or g2206. Included by getKEGGModelFromOrganism (using HMMs)
- NAD+ + (S)-3-Hydroxyhexadecanoyl-CoA ⇌ NADH + H+ + 3-Oxopalmitoyl-CoA in the system. (S)-3-Hydroxyhexadecanoyl-CoA:NAD+ oxidoreductase (EC 1.1.1.35, 1.1.1.211), encoded by g3307. Included by getKEGGModelFromOrganism (using HMMs)
- (S)-3-Hydroxydodecanoyl-CoA ⇌ H2O + 2-trans-Dodecenoyl-CoA in the system. (S)-3-Hydroxydodecanoyl-CoA hydro-lyase (EC 4.2.1.17, 4.2.1.74), encoded by g3307 or g1729 or g1628 or g2509 or g1178 or g0244. Included by getKEGGModelFromOrganism (using HMMs)
- (S)-3-Hydroxyhexadecanoyl-CoA ⇌ H2O + trans-Hexadec-2-enoyl-CoA in the system. (S)-3-Hydroxyhexadecanoyl-CoA hydro-lyase (EC 4.2.1.17, 4.2.1.74), encoded by g3307 or g1729 or g1628 or g2509 or g1178 or g0244. Included by getKEGGModelFromOrganism (using HMMs)
- (S)-3-Hydroxytetradecanoyl-CoA ⇌ H2O + trans-Tetradec-2-enoyl-CoA in the system. (S)-3-Hydroxytetradecanoyl-CoA hydro-lyase (EC 4.2.1.17, 4.2.1.74), encoded by g3307 or g1729 or g1628 or g2509 or g1178 or g0244. Included by getKEGGModelFromOrganism (using HMMs)
- NAD+ + (S)-3-Hydroxydodecanoyl-CoA ⇌ NADH + H+ + 3-Oxododecanoyl-CoA in the system. (S)-3-hydroxydodecanoyl-CoA:NAD+ oxidoreductase (EC 1.1.1.35, 1.1.1.211), encoded by g3307. Included by getKEGGModelFromOrganism (using HMMs)
- Acetyl-CoA + Decanoyl-CoA ⇌ CoA + 3-Oxododecanoyl-CoA in the system. Decanoyl-CoA:acetyl-CoA C-acyltransferase (EC 2.3.1.16), encoded by g3298 or g3308 or g2206. Included by getKEGGModelFromOrganism (using HMMs)
- (S)-Hydroxydecanoyl-CoA ⇌ H2O + trans-Dec-2-enoyl-CoA in the system. (S)-Hydroxydecanoyl-CoA hydro-lyase (EC 4.2.1.17, 4.2.1.74), encoded by g3307 or g1729 or g1628 or g2509 or g1178 or g0244. Included by getKEGGModelFromOrganism (using HMMs)
- NAD+ + (S)-3-Hydroxyoctanoyl-CoA ⇌ NADH + H+ + 3-Oxooctanoyl-CoA in the system. (S)-hydroxyoctanoyl-CoA:NAD+ oxidoreductase (EC 1.1.1.35, 1.1.1.211), encoded by g3307. Included by getKEGGModelFromOrganism (using HMMs)
- Acetyl-CoA + Hexanoyl-CoA ⇌ CoA + 3-Oxooctanoyl-CoA in the system. Hexanoyl-CoA:acetyl-CoA C-acyltransferase (EC 2.3.1.16), encoded by g3298 or g3308 or g2206. Included by getKEGGModelFromOrganism (using HMMs)
- (S)-3-Hydroxyoctanoyl-CoA ⇌ H2O + trans-Oct-2-enoyl-CoA in the system. (S)-Hydroxyoctanoyl-CoA hydro-lyase (EC 4.2.1.17, 4.2.1.74), encoded by g3307 or g1729 or g1628 or g2509 or g1178 or g0244. Included by getKEGGModelFromOrganism (using HMMs)
- (S)-Hydroxyhexanoyl-CoA ⇌ H2O + trans-Hex-2-enoyl-CoA in the system. (S)-Hydroxyhexanoyl-CoA hydro-lyase (EC 4.2.1.17, 4.2.1.74), encoded by g3307 or g1729 or g1628 or g2509 or g1178 or g0244. Included by getKEGGModelFromOrganism (using HMMs)